Pentose phosphate pathway in an organism or community that the file does not name
Subsystem of Model Exported from COBRA Toolbox (ashi198/GSMM_internship), a genome-scale metabolic model of an organism or community that the file does not name. It holds 41 reactions and 59 genes.

- D-Glucose + Quinone <-> D-Glucono-1,5-lactone + Hydroquinone (C15603) in the unknownCompartment1. D-glucose:quinone 1-oxidoreductase, encoded by WP_102298737.1. Included by getKEGGModelForOrganism (using HMMs)
- NAD+ + beta-D-Glucose <-> NADH + H+ + D-Glucono-1,5-lactone in the unknownCompartment1. beta-D-Glucose:NAD+ 1-oxoreductase, encoded by WP_029223568.1 or WP_017109528.1 or WP_102300145.1 or WP_102300288.1 or WP_102294884.1. Included by getKEGGModelForOrganism (using HMMs)
- NADP+ + beta-D-Glucose <-> NADPH + H+ + D-Glucono-1,5-lactone in the unknownCompartment1. beta-D-Glucose:NADP+ 1-oxoreductase, encoded by WP_029223568.1 or WP_017109528.1 or WP_102300145.1 or WP_102300288.1 or WP_102294884.1. Included by getKEGGModelForOrganism (using HMMs)
- ATP + D-Ribose <-> ADP + D-Ribose 5-phosphate in the unknownCompartment1. ATP:D-ribose 5-phosphotransferase, encoded by WP_102299878.1. Included by getKEGGModelForOrganism (using HMMs)
- ATP + D-Ribose 5-phosphate <-> AMP + 5-Phospho-alpha-D-ribose 1-diphosphate in the unknownCompartment1. ATP:D-ribose-5-phosphate diphosphotransferase, encoded by WP_225998451.1. Included by getKEGGModelForOrganism (using HMMs)
- D-Ribose 5-phosphate <-> D-Ribulose 5-phosphate in the unknownCompartment1. D-ribose-5-phosphate aldose-ketose-isomerase, encoded by WP_009847664.1. Included by getKEGGModelForOrganism (using HMMs)
- NADP+ + 6-Phospho-D-gluconate <-> NADPH + CO2 + H+ + D-Ribulose 5-phosphate in the unknownCompartment1. 6-phospho-D-gluconate:NADP+ 2-oxidoreductase (decarboxylating), encoded by WP_004733587.1 or WP_102298991.1. Included by getKEGGModelForOrganism (using HMMs)
- D-Ribulose 5-phosphate <-> D-Xylulose 5-phosphate in the unknownCompartment1. D-Ribulose-5-phosphate 3-epimerase, encoded by WP_029222055.1 or WP_102299217.1. Included by getKEGGModelForOrganism (using HMMs)
- D-Glyceraldehyde 3-phosphate + Sedoheptulose 7-phosphate <-> D-Ribose 5-phosphate + D-Xylulose 5-phosphate in the unknownCompartment1. sedoheptulose-7-phosphate:D-glyceraldehyde-3-phosphate glycolaldehyde transferase, encoded by WP_065111331.1 or WP_102299480.1. Included by getKEGGModelForOrganism (using HMMs)
- alpha-D-Ribose 1-phosphate <-> D-Ribose 5-phosphate in the unknownCompartment1. D-Ribose 1,5-phosphomutase, encoded by WP_102295986.1 or WP_102298925.1 or WP_017108736.1 or WP_102279526.1 or WP_235800504.1 or WP_065111283.1. Included by getKEGGModelForOrganism (using HMMs)
- D-Glyceraldehyde 3-phosphate + beta-D-Fructose 6-phosphate <-> D-Xylulose 5-phosphate + D-Erythrose 4-phosphate in the unknownCompartment1. beta-D-Fructose 6-phosphate:D-glyceraldehyde-3-phosphate glycolaldehyde transferase, encoded by WP_065111331.1 or WP_102299480.1. Included by getKEGGModelForOrganism (using HMMs)
- D-Glyceraldehyde 3-phosphate + Sedoheptulose 7-phosphate <-> D-Erythrose 4-phosphate + beta-D-Fructose 6-phosphate in the unknownCompartment1. sedoheptulose-7-phosphate:D-glyceraldehyde-3-phosphate glyceronetransferase, encoded by WP_029223051.1. Included by getKEGGModelForOrganism (using HMMs)
- Diphosphate + beta-D-Fructose 6-phosphate <-> Orthophosphate + beta-D-Fructose 1,6-bisphosphate in the unknownCompartment1. diphosphate:beta-D-fructose-6-phosphate 1-phosphotransferase, encoded by WP_029223212.1. Included by getKEGGModelForOrganism (using HMMs)
- beta-D-Fructose 1,6-bisphosphate <-> Glycerone phosphate + D-Glyceraldehyde 3-phosphate in the unknownCompartment1. beta-D-fructose-1,6-bisphosphate D-glyceraldehyde-3-phosphate-lyase (glycerone-phosphate-forming), encoded by WP_102299476.1. Included by getKEGGModelForOrganism (using HMMs)
- H2O + NADP+ + D-Glyceraldehyde 3-phosphate <-> NADPH + H+ + 3-Phospho-D-glycerate in the unknownCompartment1. D-glyceraldehyde 3-phosphate:NADP+ oxidoreductase, encoded by WP_102296976.1 or WP_102298609.1 or WP_102300153.1 or WP_004730413.1 or WP_102295481.1. Included by getKEGGModelForOrganism (using HMMs)
- H2O + NAD+ + D-Glyceraldehyde 3-phosphate <-> NADH + H+ + 3-Phospho-D-glycerate in the unknownCompartment1. D-glyceraldehyde-3-phosphate:NAD+ oxidoreductase, encoded by WP_102296976.1 or WP_102300153.1 or WP_004730413.1 or WP_102295481.1. Included by getKEGGModelForOrganism (using HMMs)
- 2-Deoxy-D-ribose 5-phosphate <-> Acetaldehyde + D-Glyceraldehyde 3-phosphate in the unknownCompartment1. 2-deoxy-D-ribose-5-phosphate acetaldehyde-lyase (D-glyceraldehyde-3-phosphate-forming), encoded by WP_017108774.1. Included by getKEGGModelForOrganism (using HMMs)
- 2-Dehydro-3-deoxy-6-phospho-D-gluconate <-> Pyruvate + D-Glyceraldehyde 3-phosphate in the unknownCompartment1. 2-dehydro-3-deoxy-6-phospho-D-gluconate D-glyceraldehyde-3-phosphate-lyase (pyruvate-forming), encoded by WP_017084927.1 or WP_102300120.1 or WP_017110887.1 or WP_102297833.1 or WP_029223468.1. Included by getKEGGModelForOrganism (using HMMs)
- 2-Dehydro-3-deoxy-D-gluconate <-> Pyruvate + D-Glyceraldehyde in the unknownCompartment1. 2-dehydro-3-deoxy-D-gluconate D-glyceraldehyde-lyase (pyruvate-forming), encoded by WP_029223468.1. Included by getKEGGModelForOrganism (using HMMs)
- H2O + Acceptor + D-Glyceraldehyde <-> Reduced acceptor + D-Glycerate in the unknownCompartment1. D-glyceraldehyde:acceptor oxidoreductase (FAD-containing), encoded by WP_102297762.1. Included by getKEGGModelForOrganism (using HMMs)
- ATP + D-Glycerate <-> ADP + 2-Phospho-D-glycerate in the unknownCompartment1. ATP:(R)-glycerate 2-phosphotransferase, encoded by WP_102299235.1 or WP_102297700.1. Included by getKEGGModelForOrganism (using HMMs)
- H2O + NADP+ + D-Glyceraldehyde <-> NADPH + H+ + D-Glycerate in the unknownCompartment1. D-glyceraldehyde:NADP+ oxidoreductase, encoded by WP_102296976.1 or WP_102298609.1 or WP_102300153.1. Included by getKEGGModelForOrganism (using HMMs)
- ATP + beta-D-Fructose 6-phosphate <-> ADP + beta-D-Fructose 1,6-bisphosphate in the unknownCompartment1. ATP:D-fructose-6-phosphate 1-phosphotransferase, encoded by WP_029223212.1 or WP_102295967.1. Included by getKEGGModelForOrganism (using HMMs)
- H2O + beta-D-Fructose 1,6-bisphosphate <-> Orthophosphate + beta-D-Fructose 6-phosphate in the unknownCompartment1. beta-D-Fructose 1,6-bisphosphate 1-phosphohydrolase, encoded by WP_017107754.1 or WP_102300401.1. Included by getKEGGModelForOrganism (using HMMs)
- alpha-D-Glucose 6-phosphate <-> beta-D-Fructose 6-phosphate in the unknownCompartment1. alpha-D-Glucose 6-phosphate ketol-isomerase, encoded by WP_102300389.1. Included by getKEGGModelForOrganism (using HMMs)
- D-arabino-Hex-3-ulose 6-phosphate <-> beta-D-Fructose 6-phosphate in the unknownCompartment1. D-arabino-hex-3-ulose-6-phosphate isomerase, encoded by WP_102299211.1 or WP_102296268.1. Included by getKEGGModelForOrganism (using HMMs)
- Formaldehyde + D-Ribulose 5-phosphate <-> D-arabino-Hex-3-ulose 6-phosphate in the unknownCompartment1. D-arabino-hex-3-ulose-6-phosphate formaldehyde-lyase (D-ribulose-5-phosphate-forming), encoded by WP_102299211.1 or WP_267240631.1 or WP_102296268.1. Included by getKEGGModelForOrganism (using HMMs)
- NAD+ + 6-Phospho-D-gluconate <-> NADH + CO2 + H+ + D-Ribulose 5-phosphate in the unknownCompartment1. 6-phospho-D-gluconate:NAD+ 2-oxidoreductase (decarboxylating), encoded by WP_004733587.1 or WP_102298991.1. Included by getKEGGModelForOrganism (using HMMs)
- 2-Amino-2-deoxy-D-gluconate <-> Ammonia + 2-Dehydro-3-deoxy-D-gluconate in the unknownCompartment1. 2-amino-2-deoxy-D-gluconate ammonia-lyase (isomerizing; 2-dehydro-3-deoxy-D-gluconate-forming), encoded by WP_004733400.1. Included by getKEGGModelForOrganism (using HMMs)
- ATP + 2-Dehydro-3-deoxy-D-gluconate <-> ADP + 2-Dehydro-3-deoxy-6-phospho-D-gluconate in the unknownCompartment1. ATP:2-dehydro-3-deoxy-D-gluconate 6-phosphotransferase, encoded by WP_017110886.1 or WP_102297837.1 or WP_102300119.1 or WP_102364540.1. Included by getKEGGModelForOrganism (using HMMs)
- ATP + D-Gluconic acid <-> ADP + 6-Phospho-D-gluconate in the unknownCompartment1. ATP:D-gluconate 6-phosphotransferase, encoded by WP_102299221.1 or WP_102298988.1 or WP_017108878.1. Included by getKEGGModelForOrganism (using HMMs)
- NAD+ + 6-Phospho-D-gluconate <-> NADH + H+ + 6-Phospho-2-dehydro-D-gluconate in the unknownCompartment1. 6-Phospho-2-dehydro-D-gluconate:NAD+ 2-oxidoreductase, encoded by WP_102298507.1 or WP_017108127.1. Included by getKEGGModelForOrganism (using HMMs)
- NADP+ + 6-Phospho-D-gluconate <-> NADPH + H+ + 6-Phospho-2-dehydro-D-gluconate in the unknownCompartment1. 6-phospho-D-gluconate:NADP+ 2-oxidoreductase, encoded by WP_102298507.1 or WP_017108127.1. Included by getKEGGModelForOrganism (using HMMs)
- ATP + 2-Keto-D-gluconic acid <-> ADP + 6-Phospho-2-dehydro-D-gluconate in the unknownCompartment1. ATP:2-dehydro-D-gluconate 6-phosphate, encoded by WP_017110886.1 or WP_102297837.1 or WP_102300119.1 or WP_102364540.1. Included by getKEGGModelForOrganism (using HMMs)
- H2O + D-Glucono-1,5-lactone 6-phosphate <-> 6-Phospho-D-gluconate in the unknownCompartment1. 6-Phospho-D-glucono-1,5-lactone lactonohydrolase, encoded by WP_065104019.1 or WP_102300403.1. Included by getKEGGModelForOrganism (using HMMs)
- NADP+ + D-Gluconic acid <-> NADPH + H+ + 2-Keto-D-gluconic acid in the unknownCompartment1. D-gluconate:NADP+ 2-oxidoreductase, encoded by WP_102298507.1 or WP_017108127.1. Included by getKEGGModelForOrganism (using HMMs)
- alpha-D-Glucose 6-phosphate <-> beta-D-Glucose 6-phosphate in the unknownCompartment1. alpha-D-Glucose 6-phosphate ketol-isomerase, encoded by WP_102299578.1 or WP_102300389.1. Included by getKEGGModelForOrganism (using HMMs)
- NADP+ + beta-D-Glucose 6-phosphate <-> NADPH + H+ + D-Glucono-1,5-lactone 6-phosphate in the unknownCompartment1. beta-D-glucose-6-phosphate:NADP+ 1-oxoreductase, encoded by WP_029223517.1. Included by getKEGGModelForOrganism (using HMMs)
- NAD+ + beta-D-Glucose 6-phosphate <-> NADH + H+ + D-Glucono-1,5-lactone 6-phosphate in the unknownCompartment1. beta-D-glucose-6-phosphate:NAD+ 1-oxidoreductase, encoded by WP_029223517.1. Included by getKEGGModelForOrganism (using HMMs)
- 2-Deoxy-D-ribose 1-phosphate <-> 2-Deoxy-D-ribose 5-phosphate in the unknownCompartment1. 2-deoxy-D-ribose 1-phosphate 1,5-phosphomutase, encoded by WP_017108736.1 or WP_102279526.1 or WP_065111283.1. Included by getKEGGModelForOrganism (using HMMs)
- ADP + 2-Deoxy-D-ribose 5-phosphate <-> ATP + Deoxyribose in the unknownCompartment1. ATP:2-deoxy-D-ribose 5-phosphotransferase, encoded by WP_102299878.1. Included by getKEGGModelForOrganism (using HMMs)

Genes: WP_102298737.1, WP_225998451.1, WP_102299878.1, WP_009847664.1, WP_102295986.1, WP_102298925.1, WP_017108736.1, WP_102279526.1, WP_235800504.1, WP_065111283.1, WP_102296976.1, WP_102298609.1, WP_102300153.1, WP_004730413.1, WP_102295481.1, WP_017108774.1, WP_102299476.1, WP_029223568.1, WP_017109528.1, WP_102300145.1, WP_102300288.1, WP_102294884.1, WP_004733587.1, WP_102298991.1, WP_029222055.1, WP_102299217.1, WP_017110886.1, WP_102297837.1, WP_102300119.1, WP_102364540.1, WP_004733400.1, WP_065111331.1, WP_102299480.1, WP_102299221.1, WP_102298988.1, WP_017108878.1, WP_102298507.1, WP_017108127.1, WP_029223051.1, WP_065104019.1, WP_102300403.1, WP_029223212.1, WP_029223517.1, WP_102299578.1, WP_102300389.1, WP_102295967.1, WP_017107754.1, WP_102300401.1, WP_102299211.1, WP_267240631.1, WP_102296268.1, WP_017084927.1, WP_102300120.1, WP_017110887.1, WP_102297833.1, WP_029223468.1, WP_102299235.1, WP_102297700.1, WP_102297762.1